Threonine and Lysine Metabolism in an organism or community that the file does not name
Subsystem of ModelinRefCondition_C04051 (SystemsBioinformatics/cbmpy), a genome-scale metabolic model of an organism or community that the file does not name. It holds 10 reactions.
The model file names no subsystems; reactions are grouped by the subsystem or pathway that their identifiers have in BiGG, VMH, KEGG or MetaCyc, so a group may be only a fragment of its pathway.

reaction | equation | compartment | EC | gene rule | PMID
homoserine kinase | ATP + L-Homoserine => ADP + H+ + O-Phospho-L-homoserine | cytosol | 2.7.1.39 | - | -
threonine synthase | H2O + O-Phospho-L-homoserine => Phosphate + L-Threonine | cytosol | 4.2.3.1 | - | -
succinyl-diaminopimelate desuccinylase | H2O + N-Succinyl-LL-2,6-diaminoheptanedioate => LL-2,6-Diaminoheptanedioate + Succinate | cytosol | 3.5.1.18 | - | -
diaminopimelate epimerase | LL-2,6-Diaminoheptanedioate <=> meso-2,6-Diaminoheptanedioate | cytosol | 5.1.1.7 | - | -
diaminopimelate decarboxylase | H+ + meso-2,6-Diaminoheptanedioate => CO2 + L-Lysine | cytosol | 4.1.1.20 | - | -
lysine decarboxylase | H+ + L-Lysine => CO2 + 1,5-Diaminopentane | cytosol | 4.1.1.18 | - | -
succinyldiaminopimelate transaminase | 2-Oxoglutarate + N-Succinyl-LL-2,6-diaminoheptanedioate <=> L-Glutamate + N-Succinyl-2-L-amino-6-oxoheptanedioate | cytosol | 2.6.1.17 | - | -
dihydrodipicolinate synthase | Pyruvate + L-Aspartate 4-semialdehyde => H+ + 2 H2O + 2,3-Dihydrodipicolinate | cytosol | - | - | -
dihydrodipicolinate reductase (NADPH) | H+ + NADPH + 2,3-Dihydrodipicolinate => NADP+ + 2,3,4,5-Tetrahydrodipicolinate | cytosol | 1.3.1.26 | - | -
tetrahydrodipicolinate succinylase | H2O + 2,3,4,5-Tetrahydrodipicolinate + Succinyl-CoA => CoA + N-Succinyl-2-L-amino-6-oxoheptanedioate | cytosol | 2.3.1.117 | - | -